A KEGG organism pathway
Organism: Magnolia sinica (Eukaryotes > Plants > other Core angiosperms > Magnolia family)
Projected from a reference pathway through KEGG orthologs, so not all of it need apply to this organism.

Reaction sequence 1
1. Acetyl-[acyl-carrier protein] + Malonyl-[acyl-carrier protein] => Acetoacetyl-[acp]. Acetyl-[acyl-carrier protein] + Malonyl-[acyl-carrier protein] <=> Acetoacetyl-[acp] + CO2 + Acyl-carrier protein (R04355, EC 2.3.1.179). Catalysed by 3-oxoacyl-[acyl-carrier-protein] synthase II: 131228034, 131241184, 131245209, 131250941, 131251802, 131252736, 131252738.
2. Acetoacetyl-[acp] => (3R)-3-Hydroxybutanoyl-[acyl-carrier protein]. (3R)-3-Hydroxybutanoyl-[acyl-carrier protein] + NADP+ <=> Acetoacetyl-[acp] + NADPH + H+ (R04533, EC 1.1.1.100). Catalysed by 3-oxoacyl-[acyl-carrier protein] reductase: 131227530, 131227583, 131229470, 131232905, 131246272, 131249258, 131249259.
3. (3R)-3-Hydroxybutanoyl-[acyl-carrier protein] => But-2-enoyl-[acyl-carrier protein]. (3R)-3-Hydroxybutanoyl-[acyl-carrier protein] <=> But-2-enoyl-[acyl-carrier protein] + H2O (R04428, EC 4.2.1.59). Catalysed by 3-hydroxyacyl-[acyl-carrier-protein] dehydratase: 131242213, 131242896.
4. But-2-enoyl-[acyl-carrier protein] => Butyryl-[acp]. Butyryl-[acp] + NAD+ <=> But-2-enoyl-[acyl-carrier protein] + NADH + H+ (R04429, EC 1.3.1.9). Catalysed by enoyl-[acyl-carrier protein] reductase I: 131219585, 131222390. Alternatively: Butyryl-[acp] + NADP+ <=> But-2-enoyl-[acyl-carrier protein] + NADPH + H+ (R04430, EC 1.3.1.10, 1.3.1.-). Catalysed by enoyl-[acyl-carrier protein] reductase I: 131219585, 131222390; mitochondrial enoyl-[acyl-carrier protein] reductase / trans-2-enoyl-CoA reductase: 131228545.
5. Butyryl-[acp] + Malonyl-[acyl-carrier protein] => 3-Oxohexanoyl-[acp]. Butyryl-[acp] + Malonyl-[acyl-carrier protein] <=> 3-Oxohexanoyl-[acp] + CO2 + Acyl-carrier protein (R04952, EC 2.3.1.179). Catalysed by 3-oxoacyl-[acyl-carrier-protein] synthase II: 131228034, 131241184, 131245209, 131250941, 131251802, 131252736, 131252738.
6. 3-Oxohexanoyl-[acp] => (3R)-3-Hydroxyhexanoyl-[acyl-carrier protein]. (3R)-3-Hydroxyhexanoyl-[acyl-carrier protein] + NADP+ <=> 3-Oxohexanoyl-[acp] + NADPH + H+ (R04953, EC 1.1.1.100). Catalysed by 3-oxoacyl-[acyl-carrier protein] reductase: 131227530, 131227583, 131229470, 131232905, 131246272, 131249258, 131249259.
7. (3R)-3-Hydroxyhexanoyl-[acyl-carrier protein] => trans-Hex-2-enoyl-[acp]. (3R)-3-Hydroxyhexanoyl-[acyl-carrier protein] <=> trans-Hex-2-enoyl-[acp] + H2O (R04954, EC 4.2.1.59). Catalysed by 3-hydroxyacyl-[acyl-carrier-protein] dehydratase: 131242213, 131242896.
8. trans-Hex-2-enoyl-[acp] => Hexanoyl-[acp]. Hexanoyl-[acp] + NAD+ <=> trans-Hex-2-enoyl-[acp] + NADH + H+ (R04955, EC 1.3.1.9). Catalysed by enoyl-[acyl-carrier protein] reductase I: 131219585, 131222390. Alternatively: Hexanoyl-[acp] + NADP+ <=> trans-Hex-2-enoyl-[acp] + NADPH + H+ (R04956, EC 1.3.1.10, 1.3.1.-). Catalysed by enoyl-[acyl-carrier protein] reductase I: 131219585, 131222390; mitochondrial enoyl-[acyl-carrier protein] reductase / trans-2-enoyl-CoA reductase: 131228545.
9. Hexanoyl-[acp] + Malonyl-[acyl-carrier protein] => 3-Oxooctanoyl-[acp]. Hexanoyl-[acp] + Malonyl-[acyl-carrier protein] <=> 3-Oxooctanoyl-[acp] + CO2 + Acyl-carrier protein (R04957, EC 2.3.1.179). Catalysed by 3-oxoacyl-[acyl-carrier-protein] synthase II: 131228034, 131241184, 131245209, 131250941, 131251802, 131252736, 131252738.
10. 3-Oxooctanoyl-[acp] => (3R)-3-Hydroxyoctanoyl-[acyl-carrier protein]. (3R)-3-Hydroxyoctanoyl-[acyl-carrier protein] + NADP+ <=> 3-Oxooctanoyl-[acp] + NADPH + H+ (R04536, EC 1.1.1.100). Catalysed by 3-oxoacyl-[acyl-carrier protein] reductase: 131227530, 131227583, 131229470, 131232905, 131246272, 131249258, 131249259.
11. (3R)-3-Hydroxyoctanoyl-[acyl-carrier protein] => trans-Oct-2-enoyl-[acp]. (3R)-3-Hydroxyoctanoyl-[acyl-carrier protein] <=> trans-Oct-2-enoyl-[acp] + H2O (R04537, EC 4.2.1.59). Catalysed by 3-hydroxyacyl-[acyl-carrier-protein] dehydratase: 131242213, 131242896.
12. trans-Oct-2-enoyl-[acp] => Octanoyl-[acp]. Octanoyl-[acp] + NAD+ <=> trans-Oct-2-enoyl-[acp] + NADH + H+ (R04958, EC 1.3.1.9). Catalysed by enoyl-[acyl-carrier protein] reductase I: 131219585, 131222390. Alternatively: Octanoyl-[acp] + NADP+ <=> trans-Oct-2-enoyl-[acp] + NADPH + H+ (R04959, EC 1.3.1.10, 1.3.1.-). Catalysed by enoyl-[acyl-carrier protein] reductase I: 131219585, 131222390; mitochondrial enoyl-[acyl-carrier protein] reductase / trans-2-enoyl-CoA reductase: 131228545.
13. Octanoyl-[acp] + Malonyl-[acyl-carrier protein] => 3-Oxodecanoyl-[acp]. Octanoyl-[acp] + Malonyl-[acyl-carrier protein] <=> 3-Oxodecanoyl-[acp] + CO2 + Acyl-carrier protein (R04960, EC 2.3.1.179). Catalysed by 3-oxoacyl-[acyl-carrier-protein] synthase II: 131228034, 131241184, 131245209, 131250941, 131251802, 131252736, 131252738.
14. 3-Oxodecanoyl-[acp] => (3R)-3-Hydroxydecanoyl-[acyl-carrier protein]. (3R)-3-Hydroxydecanoyl-[acyl-carrier protein] + NADP+ <=> 3-Oxodecanoyl-[acp] + NADPH (R04534, EC 1.1.1.100). Catalysed by 3-oxoacyl-[acyl-carrier protein] reductase: 131227530, 131227583, 131229470, 131232905, 131246272, 131249258, 131249259.
15. (3R)-3-Hydroxydecanoyl-[acyl-carrier protein] => trans-Dec-2-enoyl-[acp]. (3R)-3-Hydroxydecanoyl-[acyl-carrier protein] <=> trans-Dec-2-enoyl-[acp] + H2O (R04535, EC 4.2.1.59). Catalysed by 3-hydroxyacyl-[acyl-carrier-protein] dehydratase: 131242213, 131242896.
16. trans-Dec-2-enoyl-[acp] => Decanoyl-[acp]. Decanoyl-[acp] + NAD+ <=> trans-Dec-2-enoyl-[acp] + NADH + H+ (R04961, EC 1.3.1.9). Catalysed by enoyl-[acyl-carrier protein] reductase I: 131219585, 131222390. Alternatively: Decanoyl-[acp] + NADP+ <=> trans-Dec-2-enoyl-[acp] + NADPH + H+ (R04962, EC 1.3.1.10, 1.3.1.-). Catalysed by enoyl-[acyl-carrier protein] reductase I: 131219585, 131222390; mitochondrial enoyl-[acyl-carrier protein] reductase / trans-2-enoyl-CoA reductase: 131228545.
17. Decanoyl-[acp] + Malonyl-[acyl-carrier protein] => 3-Oxododecanoyl-[acp]. Decanoyl-[acp] + Malonyl-[acyl-carrier protein] <=> 3-Oxododecanoyl-[acp] + CO2 + Acyl-carrier protein (R04963, EC 2.3.1.179). Catalysed by 3-oxoacyl-[acyl-carrier-protein] synthase II: 131228034, 131241184, 131245209, 131250941, 131251802, 131252736, 131252738.
18. 3-Oxododecanoyl-[acp] => (3R)-3-Hydroxydodecanoyl-[acyl-carrier protein]. (3R)-3-Hydroxydodecanoyl-[acyl-carrier protein] + NADP+ <=> 3-Oxododecanoyl-[acp] + NADPH + H+ (R04964, EC 1.1.1.100). Catalysed by 3-oxoacyl-[acyl-carrier protein] reductase: 131227530, 131227583, 131229470, 131232905, 131246272, 131249258, 131249259.
19. (3R)-3-Hydroxydodecanoyl-[acyl-carrier protein] => trans-Dodec-2-enoyl-[acp]. (3R)-3-Hydroxydodecanoyl-[acyl-carrier protein] <=> trans-Dodec-2-enoyl-[acp] + H2O (R04965, EC 4.2.1.59). Catalysed by 3-hydroxyacyl-[acyl-carrier-protein] dehydratase: 131242213, 131242896.
20. trans-Dodec-2-enoyl-[acp] => Dodecanoyl-[acyl-carrier protein]. Dodecanoyl-[acyl-carrier protein] + NAD+ <=> trans-Dodec-2-enoyl-[acp] + NADH + H+ (R04724, EC 1.3.1.9). Catalysed by enoyl-[acyl-carrier protein] reductase I: 131219585, 131222390. Alternatively: Dodecanoyl-[acyl-carrier protein] + NADP+ <=> trans-Dodec-2-enoyl-[acp] + NADPH + H+ (R04725, EC 1.3.1.10, 1.3.1.-). Catalysed by enoyl-[acyl-carrier protein] reductase I: 131219585, 131222390; mitochondrial enoyl-[acyl-carrier protein] reductase / trans-2-enoyl-CoA reductase: 131228545.
21. Dodecanoyl-[acyl-carrier protein] + Malonyl-[acyl-carrier protein] => 3-Oxotetradecanoyl-[acp]. Dodecanoyl-[acyl-carrier protein] + Malonyl-[acyl-carrier protein] <=> 3-Oxotetradecanoyl-[acp] + CO2 + Acyl-carrier protein (R04726, EC 2.3.1.179). Catalysed by 3-oxoacyl-[acyl-carrier-protein] synthase II: 131228034, 131241184, 131245209, 131250941, 131251802, 131252736, 131252738.
22. 3-Oxotetradecanoyl-[acp] => (3R)-3-Hydroxytetradecanoyl-[acyl-carrier protein]. (3R)-3-Hydroxytetradecanoyl-[acyl-carrier protein] + NADP+ <=> 3-Oxotetradecanoyl-[acp] + NADPH + H+ (R04566, EC 1.1.1.100). Catalysed by 3-oxoacyl-[acyl-carrier protein] reductase: 131227530, 131227583, 131229470, 131232905, 131246272, 131249258, 131249259.
23. (3R)-3-Hydroxytetradecanoyl-[acyl-carrier protein] => trans-Tetradec-2-enoyl-[acp]. (3R)-3-Hydroxytetradecanoyl-[acyl-carrier protein] <=> trans-Tetradec-2-enoyl-[acp] + H2O (R04568, EC 4.2.1.59). Catalysed by 3-hydroxyacyl-[acyl-carrier-protein] dehydratase: 131242213, 131242896.
24. trans-Tetradec-2-enoyl-[acp] => Tetradecanoyl-[acp]. Tetradecanoyl-[acp] + NAD+ <=> trans-Tetradec-2-enoyl-[acp] + NADH + H+ (R04966, EC 1.3.1.9). Catalysed by enoyl-[acyl-carrier protein] reductase I: 131219585, 131222390. Alternatively: Tetradecanoyl-[acp] + NADP+ <=> trans-Tetradec-2-enoyl-[acp] + NADPH + H+ (R04967, EC 1.3.1.10, 1.3.1.-). Catalysed by enoyl-[acyl-carrier protein] reductase I: 131219585, 131222390; mitochondrial enoyl-[acyl-carrier protein] reductase / trans-2-enoyl-CoA reductase: 131228545.
25. Tetradecanoyl-[acp] + Malonyl-[acyl-carrier protein] => 3-Oxohexadecanoyl-[acp]. Tetradecanoyl-[acp] + Malonyl-[acyl-carrier protein] <=> 3-Oxohexadecanoyl-[acp] + CO2 + Acyl-carrier protein (R04968, EC 2.3.1.179). Catalysed by 3-oxoacyl-[acyl-carrier-protein] synthase II: 131228034, 131241184, 131245209, 131250941, 131251802, 131252736, 131252738.
26. 3-Oxohexadecanoyl-[acp] => (3R)-3-Hydroxypalmitoyl-[acyl-carrier protein]. (3R)-3-Hydroxypalmitoyl-[acyl-carrier protein] + NADP+ <=> 3-Oxohexadecanoyl-[acp] + NADPH + H+ (R04543, EC 1.1.1.100). Catalysed by 3-oxoacyl-[acyl-carrier protein] reductase: 131227530, 131227583, 131229470, 131232905, 131246272, 131249258, 131249259.
27. (3R)-3-Hydroxypalmitoyl-[acyl-carrier protein] => trans-Hexadec-2-enoyl-[acp]. (3R)-3-Hydroxypalmitoyl-[acyl-carrier protein] <=> trans-Hexadec-2-enoyl-[acp] + H2O (R04544, EC 4.2.1.59). Catalysed by 3-hydroxyacyl-[acyl-carrier-protein] dehydratase: 131242213, 131242896.
28. trans-Hexadec-2-enoyl-[acp] => Hexadecanoyl-[acp]. Hexadecanoyl-[acp] + NAD+ <=> trans-Hexadec-2-enoyl-[acp] + NADH + H+ (R04969, EC 1.3.1.9). Catalysed by enoyl-[acyl-carrier protein] reductase I: 131219585, 131222390. Alternatively: Hexadecanoyl-[acp] + NADP+ <=> trans-Hexadec-2-enoyl-[acp] + NADPH + H+ (R04970, EC 1.3.1.10, 1.3.1.-). Catalysed by enoyl-[acyl-carrier protein] reductase I: 131219585, 131222390; mitochondrial enoyl-[acyl-carrier protein] reductase / trans-2-enoyl-CoA reductase: 131228545.

Reaction sequence 2
1. Palmitoyl-CoA => trans-Hexadec-2-enoyl-CoA. Palmitoyl-CoA + FAD <=> trans-Hexadec-2-enoyl-CoA + FADH2 (R01279, EC 1.3.3.6, 1.3.8.7). Catalysed by acyl-CoA oxidase: 131223602, 131241107, 131242241, 131248230; acyl-CoA dehydrogenase: 131224781.
2. trans-Hexadec-2-enoyl-CoA <=> (S)-3-Hydroxyhexadecanoyl-CoA. (S)-3-Hydroxyhexadecanoyl-CoA <=> trans-Hexadec-2-enoyl-CoA + H2O (R04738, EC 4.2.1.17). Catalysed by enoyl-CoA hydratase: 131230333; enoyl-CoA hydratase/3-hydroxyacyl-CoA dehydrogenase: 131225562, 131225563, 131231197, 131257096.
3. (S)-3-Hydroxyhexadecanoyl-CoA <=> 3-Oxopalmitoyl-CoA. (S)-3-Hydroxyhexadecanoyl-CoA + NAD+ <=> 3-Oxopalmitoyl-CoA + NADH + H+ (R04737, EC 1.1.1.211, 1.1.1.35). Catalysed by enoyl-CoA hydratase/3-hydroxyacyl-CoA dehydrogenase: 131225562, 131225563, 131231197, 131257096.
4. 3-Oxopalmitoyl-CoA <=> Tetradecanoyl-CoA + Acetyl-CoA. Tetradecanoyl-CoA + Acetyl-CoA <=> CoA + 3-Oxopalmitoyl-CoA (R03991, EC 2.3.1.16). Catalysed by acetyl-CoA acyltransferase 1: 131240692, 131240693, 131245691, 131246961.
5. Tetradecanoyl-CoA => trans-Tetradec-2-enoyl-CoA. Tetradecanoyl-CoA + FAD <=> trans-Tetradec-2-enoyl-CoA + FADH2 (R03990, EC 1.3.3.6, 1.3.8.7). Catalysed by acyl-CoA oxidase: 131223602, 131241107, 131242241, 131248230; acyl-CoA dehydrogenase: 131224781.
6. trans-Tetradec-2-enoyl-CoA <=> (S)-3-Hydroxytetradecanoyl-CoA. (S)-3-Hydroxytetradecanoyl-CoA <=> trans-Tetradec-2-enoyl-CoA + H2O (R04740, EC 4.2.1.17). Catalysed by enoyl-CoA hydratase: 131230333; enoyl-CoA hydratase/3-hydroxyacyl-CoA dehydrogenase: 131225562, 131225563, 131231197, 131257096.
7. (S)-3-Hydroxytetradecanoyl-CoA <=> 3-Oxotetradecanoyl-CoA. (S)-3-Hydroxytetradecanoyl-CoA + NAD+ <=> 3-Oxotetradecanoyl-CoA + NADH (R04739, EC 1.1.1.211, 1.1.1.35). Catalysed by enoyl-CoA hydratase/3-hydroxyacyl-CoA dehydrogenase: 131225562, 131225563, 131231197, 131257096.
8. 3-Oxotetradecanoyl-CoA <=> Lauroyl-CoA + Acetyl-CoA. Lauroyl-CoA + Acetyl-CoA <=> CoA + 3-Oxotetradecanoyl-CoA (R03858, EC 2.3.1.16). Catalysed by acetyl-CoA acyltransferase 1: 131240692, 131240693, 131245691, 131246961.
9. Lauroyl-CoA => 2-trans-Dodecenoyl-CoA. Lauroyl-CoA + FAD <=> 2-trans-Dodecenoyl-CoA + FADH2 (R03857, EC 1.3.3.6, 1.3.8.7). Catalysed by acyl-CoA oxidase: 131223602, 131241107, 131242241, 131248230; acyl-CoA dehydrogenase: 131224781.
10. 2-trans-Dodecenoyl-CoA <=> (S)-3-Hydroxydodecanoyl-CoA. (S)-3-Hydroxydodecanoyl-CoA <=> 2-trans-Dodecenoyl-CoA + H2O (R04170, EC 4.2.1.17). Catalysed by enoyl-CoA hydratase: 131230333; enoyl-CoA hydratase/3-hydroxyacyl-CoA dehydrogenase: 131225562, 131225563, 131231197, 131257096.
11. (S)-3-Hydroxydodecanoyl-CoA <=> 3-Oxododecanoyl-CoA. (S)-3-Hydroxydodecanoyl-CoA + NAD+ <=> 3-Oxododecanoyl-CoA + NADH + H+ (R04741, EC 1.1.1.211, 1.1.1.35). Catalysed by enoyl-CoA hydratase/3-hydroxyacyl-CoA dehydrogenase: 131225562, 131225563, 131231197, 131257096.
12. 3-Oxododecanoyl-CoA <=> Decanoyl-CoA + Acetyl-CoA. Decanoyl-CoA + Acetyl-CoA <=> CoA + 3-Oxododecanoyl-CoA (R04742, EC 2.3.1.16). Catalysed by acetyl-CoA acyltransferase 1: 131240692, 131240693, 131245691, 131246961.
13. Decanoyl-CoA => trans-Dec-2-enoyl-CoA. Decanoyl-CoA + FAD <=> trans-Dec-2-enoyl-CoA + FADH2 (R04754, EC 1.3.3.6, 1.3.8.7). Catalysed by acyl-CoA oxidase: 131223602, 131241107, 131242241, 131248230; acyl-CoA dehydrogenase: 131224781.
14. trans-Dec-2-enoyl-CoA <=> (S)-Hydroxydecanoyl-CoA. (S)-Hydroxydecanoyl-CoA <=> trans-Dec-2-enoyl-CoA + H2O (R04744, EC 4.2.1.17). Catalysed by enoyl-CoA hydratase: 131230333; enoyl-CoA hydratase/3-hydroxyacyl-CoA dehydrogenase: 131225562, 131225563, 131231197, 131257096.
15. (S)-Hydroxydecanoyl-CoA <=> 3-Oxodecanoyl-CoA. (S)-Hydroxydecanoyl-CoA + NAD+ <=> 3-Oxodecanoyl-CoA + NADH + H+ (R04743, EC 1.1.1.211, 1.1.1.35). Catalysed by enoyl-CoA hydratase/3-hydroxyacyl-CoA dehydrogenase: 131225562, 131225563, 131231197, 131257096.
16. 3-Oxodecanoyl-CoA <=> Octanoyl-CoA + Acetyl-CoA. Octanoyl-CoA + Acetyl-CoA <=> CoA + 3-Oxodecanoyl-CoA (R03778, EC 2.3.1.16). Catalysed by acetyl-CoA acyltransferase 1: 131240692, 131240693, 131245691, 131246961.
17. Octanoyl-CoA => trans-Oct-2-enoyl-CoA. Octanoyl-CoA + FAD <=> trans-Oct-2-enoyl-CoA + FADH2 (R03777, EC 1.3.3.6, 1.3.8.7). Catalysed by acyl-CoA oxidase: 131223602, 131241107, 131242241, 131248230; acyl-CoA dehydrogenase: 131224781.
18. trans-Oct-2-enoyl-CoA <=> (S)-3-Hydroxyoctanoyl-CoA. (S)-3-Hydroxyoctanoyl-CoA <=> trans-Oct-2-enoyl-CoA + H2O (R04746, EC 4.2.1.17). Catalysed by enoyl-CoA hydratase: 131230333; enoyl-CoA hydratase/3-hydroxyacyl-CoA dehydrogenase: 131225562, 131225563, 131231197, 131257096.
19. (S)-3-Hydroxyoctanoyl-CoA <=> 3-Oxooctanoyl-CoA. (S)-3-Hydroxyoctanoyl-CoA + NAD+ <=> 3-Oxooctanoyl-CoA + NADH + H+ (R04745, EC 1.1.1.211, 1.1.1.35). Catalysed by enoyl-CoA hydratase/3-hydroxyacyl-CoA dehydrogenase: 131225562, 131225563, 131231197, 131257096.
20. 3-Oxooctanoyl-CoA <=> Hexanoyl-CoA + Acetyl-CoA. Hexanoyl-CoA + Acetyl-CoA <=> CoA + 3-Oxooctanoyl-CoA (R04747, EC 2.3.1.16). Catalysed by acetyl-CoA acyltransferase 1: 131240692, 131240693, 131245691, 131246961.
21. Hexanoyl-CoA => trans-Hex-2-enoyl-CoA. Hexanoyl-CoA + FAD <=> trans-Hex-2-enoyl-CoA + FADH2 (R04751, EC 1.3.3.6, 1.3.8.7). Catalysed by acyl-CoA oxidase: 131223602, 131241107, 131242241, 131248230; acyl-CoA dehydrogenase: 131224781.
22. trans-Hex-2-enoyl-CoA <=> (S)-Hydroxyhexanoyl-CoA. (S)-Hydroxyhexanoyl-CoA <=> trans-Hex-2-enoyl-CoA + H2O (R04749, EC 4.2.1.17). Catalysed by enoyl-CoA hydratase: 131230333; enoyl-CoA hydratase/3-hydroxyacyl-CoA dehydrogenase: 131225562, 131225563, 131231197, 131257096.
23. (S)-Hydroxyhexanoyl-CoA <=> 3-Oxohexanoyl-CoA. (S)-Hydroxyhexanoyl-CoA + NAD+ <=> 3-Oxohexanoyl-CoA + NADH + H+ (R04748, EC 1.1.1.211, 1.1.1.35). Catalysed by enoyl-CoA hydratase/3-hydroxyacyl-CoA dehydrogenase: 131225562, 131225563, 131231197, 131257096.
24. 3-Oxohexanoyl-CoA <=> Butanoyl-CoA + Acetyl-CoA. Acetyl-CoA + Butanoyl-CoA <=> CoA + 3-Oxohexanoyl-CoA (R01177, EC 2.3.1.16, 2.3.1.9). Catalysed by acetyl-CoA C-acetyltransferase: 131255811; acetyl-CoA acyltransferase 1: 131240692, 131240693, 131245691, 131246961.
25. Butanoyl-CoA <=> Crotonoyl-CoA. Butanoyl-CoA + FAD <=> FADH2 + Crotonoyl-CoA (R01175, EC 1.3.3.6, 1.3.8.7). Catalysed by acyl-CoA oxidase: 131223602, 131241107, 131242241, 131248230; acyl-CoA dehydrogenase: 131224781.
26. Crotonoyl-CoA <=> (S)-3-Hydroxybutanoyl-CoA. (S)-3-Hydroxybutanoyl-CoA <=> Crotonoyl-CoA + H2O (R03026, EC 4.2.1.17). Catalysed by enoyl-CoA hydratase: 131230333; enoyl-CoA hydratase/3-hydroxyacyl-CoA dehydrogenase: 131225562, 131225563, 131231197, 131257096.
27. (S)-3-Hydroxybutanoyl-CoA <=> Acetoacetyl-CoA. (S)-3-Hydroxybutanoyl-CoA + NAD+ <=> Acetoacetyl-CoA + NADH + H+ (R01975, EC 1.1.1.35). Catalysed by enoyl-CoA hydratase/3-hydroxyacyl-CoA dehydrogenase: 131225562, 131225563, 131231197, 131257096.
28. Acetoacetyl-CoA <=> Acetyl-CoA. 2 Acetyl-CoA <=> CoA + Acetoacetyl-CoA (R00238, EC 2.3.1.16, 2.3.1.9). Catalysed by acetyl-CoA C-acetyltransferase: 131255811; acetyl-CoA acyltransferase 1: 131240692, 131240693, 131245691, 131246961.

Reaction sequence 3 (genes listed for only part of it)
1. Acetyl-CoA => Malonyl-CoA. ATP + Acetyl-CoA + HCO3- <=> ADP + Orthophosphate + Malonyl-CoA (R00742, EC 6.4.1.2). Catalysed by acetyl-CoA carboxylase, biotin carboxylase subunit: 131256597; acetyl-CoA carboxylase carboxyl transferase subunit alpha: 131224653, 131243931, 131243932; acetyl-CoA carboxylase carboxyl transferase subunit beta: accD (18128599); acetyl-CoA carboxylase biotin carboxyl carrier protein: 131229885, 131239746; acetyl-CoA carboxylase / biotin carboxylase 1: 131232846, 131242208.
2. Malonyl-CoA => Malonyl-[acyl-carrier protein]. Malonyl-CoA + Acyl-carrier protein <=> CoA + Malonyl-[acyl-carrier protein] (R01626, EC 2.3.1.39). Catalysed by [acyl-carrier-protein] S-malonyltransferase: 131243616.
3. From the substrate of step 1: Acetyl-CoA => Acetyl-[acyl-carrier protein]. Reaction R01624. No gene is listed for this step.
4. Acetyl-[acyl-carrier protein] + Malonyl-[acyl-carrier protein] => Acetoacetyl-[acp]. Reaction R04355 (131228034, 131241184, 131245209, 131250941, 131251802, 131252736, 131252738), as in step 1 of reaction sequence 1.
Alternative to steps 3-4: Acetyl-CoA + Malonyl-[acyl-carrier protein] => Acetoacetyl-[acp]. Acetyl-CoA + Malonyl-[acyl-carrier protein] <=> Acetoacetyl-[acp] + CoA + CO2 (R10707, EC 2.3.1.180). Catalysed by 3-oxoacyl-[acyl-carrier-protein] synthase III: 131246730.

Reaction sequence 4 (genes listed for only part of it)
1. (6Z,9Z,12Z,15Z,18Z,21Z)-Tetracosahexaenoyl-CoA => (2E,6Z,9Z,12Z,15Z,18Z,21Z)-Tetracosaheptaenoyl-CoA. (6Z,9Z,12Z,15Z,18Z,21Z)-Tetracosahexaenoyl-CoA + Oxygen <=> (2E,6Z,9Z,12Z,15Z,18Z,21Z)-Tetracosaheptaenoyl-CoA + Hydrogen peroxide (R07934, EC 1.3.3.6). Catalysed by acyl-CoA oxidase: 131223602, 131241107, 131242241, 131248230.
2. (2E,6Z,9Z,12Z,15Z,18Z,21Z)-Tetracosaheptaenoyl-CoA => (3R,6Z,9Z,12Z,15Z,18Z,21Z)-3-Hydroxytetracosahexaenoyl-CoA. Reaction R07935. No gene is listed for this step.
3. (3R,6Z,9Z,12Z,15Z,18Z,21Z)-3-Hydroxytetracosahexaenoyl-CoA => (6Z,9Z,12Z,15Z,18Z,21Z)-3-Oxotetracosahexaenoyl-CoA. Reaction R07936. No gene is listed for this step.
4. (6Z,9Z,12Z,15Z,18Z,21Z)-3-Oxotetracosahexaenoyl-CoA => (4Z,7Z,10Z,13Z,16Z,19Z)-Docosahexaenoyl-CoA. (4Z,7Z,10Z,13Z,16Z,19Z)-Docosahexaenoyl-CoA + Acetyl-CoA <=> CoA + (6Z,9Z,12Z,15Z,18Z,21Z)-3-Oxotetracosahexaenoyl-CoA (R07937, EC 2.3.1.16). Catalysed by acetyl-CoA acyltransferase 1: 131240692, 131240693, 131245691, 131246961.
5. New starting compound: (6Z,9Z,12Z,15Z,18Z)-Tetracosapentaenoyl-CoA => (2E,6Z,9Z,12Z,15Z,18Z)-Tetracosahexaenoyl-CoA. (6Z,9Z,12Z,15Z,18Z)-Tetracosapentaenoyl-CoA + Oxygen <=> (2E,6Z,9Z,12Z,15Z,18Z)-Tetracosahexaenoyl-CoA + Hydrogen peroxide (R07950, EC 1.3.3.6). Catalysed by acyl-CoA oxidase: 131223602, 131241107, 131242241, 131248230.
6. (2E,6Z,9Z,12Z,15Z,18Z)-Tetracosahexaenoyl-CoA => (3R,6Z,9Z,12Z,15Z,18Z)-3-Hydroxytetracosapentaenoyl-CoA. Reaction R07951. No gene is listed for this step.
7. (3R,6Z,9Z,12Z,15Z,18Z)-3-Hydroxytetracosapentaenoyl-CoA => (6Z,9Z,12Z,15Z,18Z)-3-Oxotetracosapentaenoyl-CoA. Reaction R07952. No gene is listed for this step.
8. (6Z,9Z,12Z,15Z,18Z)-3-Oxotetracosapentaenoyl-CoA => (4Z,7Z,10Z,13Z,16Z)-Docosapentaenoyl-CoA. (4Z,7Z,10Z,13Z,16Z)-Docosapentaenoyl-CoA + Acetyl-CoA <=> CoA + (6Z,9Z,12Z,15Z,18Z)-3-Oxotetracosapentaenoyl-CoA (R07953, EC 2.3.1.16). Catalysed by acetyl-CoA acyltransferase 1: 131240692, 131240693, 131245691, 131246961.

Further reactions
trans-Hex-2-enoyl-CoA => Hexanoyl-CoA. trans-Hex-2-enoyl-CoA + NADPH + H+ <=> Hexanoyl-CoA + NADP+ (R06985, EC 1.3.1.38). Catalysed by mitochondrial enoyl-[acyl-carrier protein] reductase / trans-2-enoyl-CoA reductase: 131228545.
trans-Oct-2-enoyl-CoA => Octanoyl-CoA. Octanoyl-CoA + NADP+ <=> trans-Oct-2-enoyl-CoA + NADPH + H+ (R03776, EC 1.3.1.38). Catalysed by mitochondrial enoyl-[acyl-carrier protein] reductase / trans-2-enoyl-CoA reductase: 131228545.
trans-Dec-2-enoyl-CoA => Decanoyl-CoA. Decanoyl-CoA + NADP+ <=> trans-Dec-2-enoyl-CoA + NADPH + H+ (R04753, EC 1.3.1.38). Catalysed by mitochondrial enoyl-[acyl-carrier protein] reductase / trans-2-enoyl-CoA reductase: 131228545.
2-trans-Dodecenoyl-CoA => Lauroyl-CoA. Lauroyl-CoA + NADP+ <=> 2-trans-Dodecenoyl-CoA + NADPH + H+ (R03856, EC 1.3.1.38). Catalysed by mitochondrial enoyl-[acyl-carrier protein] reductase / trans-2-enoyl-CoA reductase: 131228545.
trans-Tetradec-2-enoyl-CoA => Tetradecanoyl-CoA. Tetradecanoyl-CoA + NADP+ <=> trans-Tetradec-2-enoyl-CoA + NADPH + H+ (R03989, EC 1.3.1.38). Catalysed by mitochondrial enoyl-[acyl-carrier protein] reductase / trans-2-enoyl-CoA reductase: 131228545.
trans-Hexadec-2-enoyl-CoA => Palmitoyl-CoA. Palmitoyl-CoA + NADP+ <=> trans-Hexadec-2-enoyl-CoA + NADPH + H+ (R01278, EC 1.3.1.38). Catalysed by mitochondrial enoyl-[acyl-carrier protein] reductase / trans-2-enoyl-CoA reductase: 131228545.
Hexadecanoic acid => Palmitoyl-CoA. ATP + Hexadecanoic acid + CoA <=> AMP + Palmitoyl-CoA + Diphosphate (R01280, EC 6.2.1.3). Catalysed by long-chain-fatty-acid---CoA ligase: 131218575, 131226002, 131231716, 131231853, 131234392, 131239626, 131241235, 131245157, 131249564, 131255843.
Hexadecanoyl-[acp] => Hexadecanoic acid. Hexadecanoyl-[acp] + H2O <=> Acyl-carrier protein + Hexadecanoic acid (R01706, EC 3.1.2.14). Catalysed by fatty acyl-ACP thioesterase B: 131239447, 131255145.
Hexadecanoyl-[acp] => 3-Oxostearoyl-[acp]. Hexadecanoyl-[acp] + Malonyl-[acyl-carrier protein] <=> 3-Oxostearoyl-[acp] + Acyl-carrier protein + CO2 (R07762, EC 2.3.1.179). Catalysed by 3-oxoacyl-[acyl-carrier-protein] synthase II: 131228034, 131241184, 131245209, 131250941, 131251802, 131252736, 131252738.
3-Oxostearoyl-[acp] => (3R)-3-Hydroxyoctadecanoyl-[acyl-carrier protein]. 3-Oxostearoyl-[acp] + NADPH + H+ <=> (3R)-3-Hydroxyoctadecanoyl-[acyl-carrier protein] + NADP+ (R07763, EC 1.1.1.100). Catalysed by 3-oxoacyl-[acyl-carrier protein] reductase: 131227530, 131227583, 131229470, 131232905, 131246272, 131249258, 131249259.
(3R)-3-Hydroxyoctadecanoyl-[acyl-carrier protein] => (2E)-Octadecenoyl-[acp]. (3R)-3-Hydroxyoctadecanoyl-[acyl-carrier protein] <=> (2E)-Octadecenoyl-[acp] + H2O (R07764, EC 2.3.1.-, 4.2.1.-). Catalysed by 3-hydroxyacyl-[acyl-carrier-protein] dehydratase: 131242213, 131242896.
(2E)-Octadecenoyl-[acp] => Octadecanoyl-[acyl-carrier protein]. (2E)-Octadecenoyl-[acp] + NADH + H+ <=> Octadecanoyl-[acyl-carrier protein] + NAD+ (R07765, EC 1.3.1.9). Catalysed by enoyl-[acyl-carrier protein] reductase I: 131219585, 131222390.
Links Octadecanoyl-[acyl-carrier protein] and Oleoyl-[acyl-carrier protein]. Octadecanoyl-[acyl-carrier protein] + 2 Reduced ferredoxin + Oxygen + 2 H+ <=> Oleoyl-[acyl-carrier protein] + 2 Oxidized ferredoxin + 2 H2O (R03370, EC 1.14.19.2). Catalysed by acyl-[acyl-carrier protein] desaturase: 131224143, 131236515, 131236516, 131237461, 131237463, 131240191, 131246412.
Palmitoyl-CoA => Hexadecanoic acid. Palmitoyl-CoA + H2O <=> CoA + Hexadecanoic acid (R01274, EC 3.1.2.22). Catalysed by palmitoyl-protein thioesterase: 131248213.
3-Oxostearoyl-CoA => 3-Hydroxyoctadecanoyl-CoA. 3-Oxostearoyl-CoA + NADPH + H+ <=> 3-Hydroxyoctadecanoyl-CoA + NADP+ (R07759, EC 1.1.1.330). Catalysed by 17beta-estradiol 17-dehydrogenase / very-long-chain 3-oxoacyl-CoA reductase: 131240111, 131246210, 131246211, 131246213.
3-Hydroxyoctadecanoyl-CoA => (2E)-Octadecenoyl-CoA. 3-Hydroxyoctadecanoyl-CoA <=> (2E)-Octadecenoyl-CoA + H2O (R07760, EC 4.2.1.134). Catalysed by very-long-chain (3R)-3-hydroxyacyl-CoA dehydratase: 131229759, 131243611.
(2E)-Octadecenoyl-CoA => Stearoyl-CoA. (2E)-Octadecenoyl-CoA + NADPH + H+ <=> Stearoyl-CoA + NADP+ (R07761, EC 1.3.1.93). Catalysed by very-long-chain enoyl-CoA reductase: 131243705.
Links Oleoyl-CoA and Linoleoyl-CoA. Oleoyl-CoA + 2 Ferrocytochrome b5 + Oxygen + 2 H+ <=> Linoleoyl-CoA + 2 Ferricytochrome b5 + 2 H2O (R11043, EC 1.14.19.6). Catalysed by omega-6 fatty acid desaturase / acyl-lipid omega-6 desaturase (Delta-12 desaturase): 131222383.
Malonate => Malonyl-CoA. ATP + Malonate + CoA <=> AMP + Diphosphate + Malonyl-CoA (R12300, EC 6.2.1.76, 6.2.1.-). Catalysed by malonyl-CoA/methylmalonyl-CoA synthetase: 131257366.

Name of this pathway: Fatty acid metabolism - Magnolia sinica
KEGG pathway msin01212
Class: Pathway map

Modules complete in this genome
beta-Oxidation, acyl-CoA synthesis (M00086)
Fatty acid elongation in endoplasmic reticulum (M00415)
Fatty acid biosynthesis, initiation (M00082)
Fatty acid biosynthesis, elongation (M00083)
beta-Oxidation (M00087)

Related pathways
Citrate cycle (TCA cycle)
